AAA028I14 (celawson87/reverseEcology): Citrate cycle (TCA cycle)
Organism: an organism or community that the file does not name
3 reactions and 2 genes.
The model file names no subsystems; reactions are grouped by the subsystem or pathway that their identifiers have in BiGG, VMH, KEGG or MetaCyc, so a group may be only a fragment of its pathway.

1. isocitrate hydro-lyase (rxn01388_c), EC 4.2.1.3
   Isocitrate <-> H2O + cis-Aconitate  (cytosol)
   Genes: unknown gene and AAA028I14_CDS_1292

2. citrate hydro-lyase (rxn00974_c), EC 4.2.1.3, 4.2.1.4
   Citrate <-> cis-Aconitate + H2O  (cytosol)
   Genes: unknown gene and AAA028I14_CDS_1292

3. (S)-Malate hydro-lyase (rxn00799_c), EC 4.2.1.2
   L-Malate <-> H2O + Fumarate  (cytosol)
   Genes: AAA028I14_CDS_1337